One subsystem of 49688 (SBRG/Pseudomonas_putida_GEMs), a genome-scale metabolic model of an organism or community that the file does not name: 4 reactions and 4 genes.
The model file names no subsystems; reactions are grouped by the subsystem or pathway that their identifiers have in BiGG, VMH, KEGG or MetaCyc, so a group may be only a fragment of its pathway.

reaction | equation | compartment | EC | gene rule | PMID
2 aminoethylphosphonate pyruvate transaminase | 2-Aminoethylphosphonate + Pyruvate <-> L-Alanine + Phosphonoacetaldehyde | cytosol | 2.6.1.37 | phnW or 12633_01748 | -
Phosphonoaldehyde dehydrogenase NADH | NADH + O2 + Phosphonoacetaldehyde <-> H2O + NAD+ + Phosphonoacetate | cytosol | - | - | -
phosphonoacetate hydrolase | H2O + Phosphonoacetate -> Acetate + Phosphate | cytosol | 3.11.1.2 | PP_0686 | -
Phosphonoacetaldehyde hydrolase | H2O + Phosphonoacetaldehyde -> Acetaldehyde + Phosphate | cytosol | - | PP_2208 | -

Genes: phnW, 12633_01748, PP_2208, PP_0686

Subsystem: Phosphonate and phosphinate metabolism